Methane metabolism in Pseudomonas fluorescens PfO-1
Subsystem of AGORA 1.03 Pseudomonas fluorescens PfO-1, a genome-scale metabolic model of Pseudomonas fluorescens PfO-1. It holds 4 reactions and 3 genes.

1. 6-phospho-3-hexuloisomerase (6P3HXI)
   D-arabino-6-Phospho-hex-3-ulose <-> D-Fructose 6-phosphate  (cytosol)
   Genes: g.353.peg.815

2. formaldehyde dehydrogenase (FALDH2), EC 1.1.1, 1.1.1.284
   hydroxymethylglutathione + NAD+ <-> S-formylglutathionate(1-) + H+ + NADH  (cytosol)
   Genes: g.353.peg.423

3. S-(hydroxymethyl)glutathione:NADP+ oxidoreductase (SHMGTyOX)
   S-(hydroxymethyl)glutathione(1-) + NADP+ <-> S-formylglutathionate(1-) + H+ + NADPH  (cytosol)
   Genes: g.353.peg.423

4. 5,10-Methylenetetrahydromethanopterin:coenzyme-F420 oxidoreductase (MCOX2)
   Reduced coenzyme F420 + 5,10-Methylenetetrahydromethanopterin <-> Coenzyme F420 + 5-Methyl-5,6,7,8-tetrahydromethanopterin  (cytosol)
   Genes: g.353.peg.1692

Genes: g.353.peg.815, g.353.peg.423, g.353.peg.1692